Pathway: Metabolic pathways - Pseudoalteromonas sp. Xi13 (part 4 of 4)
KEGG pathway pxsi01100
Organism: Pseudoalteromonas sp. Xi13 (Prokaryotes > Bacteria > other Gammaproteobacteria > Pseudoalteromonas)
The steps and any description are KEGG's general ones. This genome's genes are matched to them by orthology.
Only part of this genome's gene assignments is listed here.

[Further reactions]
- Adenosine <=> Adenine. Adenosine + Orthophosphate <=> Adenine + alpha-D-Ribose 1-phosphate (R01561, EC 2.4.2.1). Catalysed by purine-nucleoside phosphorylase: deoD; purine-nucleoside/S-methyl-5'-thioadenosine phosphorylase / adenosine deaminase: pgeF.
- ATP <=> 3',5'-Cyclic AMP. ATP <=> 3',5'-Cyclic AMP + Diphosphate (R00089, EC 4.6.1.1). Catalysed by adenylate cyclase: EJ103_01970.
- dATP <=> dADP. dATP + Pyruvate <=> dADP + Phosphoenolpyruvate (R01138, EC 2.7.1.40). Catalysed by pyruvate kinase: pyk.
- dADP <=> dAMP. ATP + dAMP <=> ADP + dADP (R01547, EC 2.7.4.3). Catalysed by adenylate kinase: EJ103_10090.
- dAMP <=> Deoxyadenosine. dAMP + H2O <=> Deoxyadenosine + Orthophosphate (R02088, EC 3.1.3.5). Catalysed by 5'/3'-nucleotidase: surE.
- Deoxyadenosine <=> Deoxyinosine. Deoxyadenosine + H2O <=> Deoxyinosine + Ammonia (R02556, EC 3.5.4.4). Catalysed by adenosine deaminase: EJ103_00585.
- Deoxyadenosine <=> Adenine. Deoxyadenosine + Orthophosphate <=> Adenine + 2-Deoxy-D-ribose 1-phosphate (R02557, EC 2.4.2.1). Catalysed by purine-nucleoside phosphorylase: deoD.
- L-Methionine <=> Methanethiol. L-Methionine + H2O <=> Methanethiol + Ammonia + 2-Oxobutanoate (R00654, EC 4.4.1.11). Catalysed by methionine-gamma-lyase: megL (EJ103_11290).
- Cob(I)yrinate a,c diamide <=> Adenosyl cobyrinate a,c diamide. Cob(I)yrinate a,c diamide + ATP <=> Adenosyl cobyrinate a,c diamide + Triphosphate (R05220, EC 2.5.1.17). Catalysed by cob(I)alamin adenosyltransferase: cobO.
- Hypoxanthine <=> Deoxyinosine. Deoxyinosine + Orthophosphate <=> Hypoxanthine + 2-Deoxy-D-ribose 1-phosphate (R02748, EC 2.4.2.1). Catalysed by purine-nucleoside phosphorylase: deoD.
- Dimethylallyl diphosphate <=> tRNA containing 6-isopentenyladenosine. Dimethylallyl diphosphate + tRNA adenine <=> Diphosphate + tRNA containing 6-isopentenyladenosine (R01122, EC 2.5.1.75). Catalysed by tRNA dimethylallyltransferase: miaA (EJ103_14910).
- D-Fructose <=> D-Fructose 6-phosphate. ATP + D-Fructose <=> ADP + D-Fructose 6-phosphate (R00760, EC 2.7.1.4). Catalysed by fructokinase: EJ103_18120, EJ103_18540.
- beta-D-Glucose <=> beta-D-Glucose 6-phosphate. ATP + beta-D-Glucose <=> ADP + beta-D-Glucose 6-phosphate (R01600, EC 2.7.1.2). Catalysed by glucokinase: glk.
- alpha-D-Glucose 6-phosphate <=> alpha-D-Glucose. Protein N(pi)-phospho-L-histidine + D-Glucose <=> Protein histidine + alpha-D-Glucose 6-phosphate (R02738, EC 2.7.1.199). Catalysed by sugar PTS system EIIA component: EJ103_07090.
- CMP <=> Cytidine. CMP + H2O <=> Cytidine + Orthophosphate (R00511, EC 3.1.3.5). Catalysed by 5'/3'-nucleotidase: surE.
- dUDP <=> dUMP. ATP + dUMP <=> ADP + dUDP (R02098, EC 2.7.4.9). Catalysed by dTMP kinase: EJ103_06725.
- L-Serine <=> 5,10-Methylenetetrahydromethanopterin. L-Serine + 5,6,7,8-Tetrahydromethanopterin <=> 5,10-Methylenetetrahydromethanopterin + Glycine + H2O (R09099, EC 2.1.2.1). Catalysed by glycine hydroxymethyltransferase: EJ103_03685.
- UMP <=> Uridine. UMP + H2O <=> Uridine + Orthophosphate (R00963, EC 3.1.3.5). Catalysed by 5'/3'-nucleotidase: surE.
- Thiamin diphosphate <=> Thiamin monophosphate. Thiamin diphosphate + H2O <=> Thiamin monophosphate + Orthophosphate (R00615, EC 3.6.1.-). Catalysed by ribosome biogenesis GTPase / thiamine phosphate phosphatase: rsgA.
- Thiamin diphosphate <=> Thiamin triphosphate. Thiamin diphosphate + ADP <=> Thiamin triphosphate + AMP (R11319, EC 2.7.4.3). Catalysed by adenylate kinase: EJ103_10090.
- 2-Polyprenyl-6-methoxy-1,4-benzoquinone <=> 2-Polyprenyl-3-methyl-6-methoxy-1,4-benzoquinone. 2-Polyprenyl-6-methoxy-1,4-benzoquinone + S-Adenosyl-L-methionine <=> 2-Polyprenyl-3-methyl-6-methoxy-1,4-benzoquinone + S-Adenosyl-L-homocysteine (R08774). Catalysed by demethylmenaquinone methyltransferase / 2-methoxy-6-polyprenyl-1,4-benzoquinol methylase: ubiE.
- Links Ubiquinol and Ubiquinone. 2 Ubiquinol + Oxygen + 4 H+ <=> 2 Ubiquinone + 2 H2O + 4 H+ (R11325, EC 7.1.1.7). Catalysed by cytochrome bd ubiquinol oxidase subunit II: cydB (EJ103_11170).
- Links Ubiquinol and Ubiquinone. 2 Ubiquinol + Oxygen + 8 H+ <=> 2 Ubiquinone + 2 H2O + 8 H+ (R11335, EC 7.1.1.3). Catalysed by cytochrome o ubiquinol oxidase subunit II: cyoA (EJ103_04360); cytochrome o ubiquinol oxidase subunit I: cyoB (EJ103_04365).
- UDP-N-acetylmuramoyl-L-alanyl-gamma-D-glutamyl-meso-2,6-diaminopimelate <=> UDP-N-acetylmuramoyl-L-alanyl-D-glutamyl-6-carboxy-L-lysyl-D-alanyl-D-alanine. ATP + UDP-N-acetylmuramoyl-L-alanyl-gamma-D-glutamyl-meso-2,6-diaminopimelate + D-Alanyl-D-alanine <=> ADP + Orthophosphate + UDP-N-acetylmuramoyl-L-alanyl-D-glutamyl-6-carboxy-L-lysyl-D-alanyl-D-alanine (R04617, EC 6.3.2.10). Catalysed by UDP-N-acetylmuramoyl-tripeptide--D-alanyl-D-alanine ligase: EJ103_13750.
- Undecaprenyl-diphospho-N-acetylmuramoyl-L-alanyl-D-glutamyl-meso-2,6-diaminopimeloyl-D-alanyl-D-alanine <=> Undecaprenyl-diphospho-N-acetylmuramoyl-(N-acetylglucosamine)-L-alanyl-D-glutamyl-meso-2,6-diaminopimeloyl-D-alanyl-D-alanine. Undecaprenyl-diphospho-N-acetylmuramoyl-L-alanyl-D-glutamyl-meso-2,6-diaminopimeloyl-D-alanyl-D-alanine + UDP-N-acetyl-alpha-D-glucosamine <=> Undecaprenyl-diphospho-N-acetylmuramoyl-(N-acetylglucosamine)-L-alanyl-D-glutamyl-meso-2,6-diaminopimeloyl-D-alanyl-D-alanine + UDP (R05032, EC 2.4.1.227). Catalysed by UDP-N-acetylglucosamine--N-acetylmuramyl-(pentapeptide) pyrophosphoryl-undecaprenol N-acetylglucosamine transferase: murG (EJ103_13730).
- Sucrose <=> D-Glucose + D-Fructose. Sucrose + H2O <=> D-Fructose + D-Glucose (R00801, EC 3.2.1.20). Catalysed by alpha-glucosidase: EJ103_15545.
- alpha,alpha-Trehalose <=> D-Glucose. alpha,alpha-Trehalose + H2O <=> 2 D-Glucose (R00010, EC 3.2.1.28). Catalysed by alpha,alpha-trehalase: treF (EJ103_18845).
- Cellobiose <=> D-Glucose. Cellobiose + H2O <=> 2 D-Glucose (R00306, EC 3.2.1.21). Catalysed by beta-glucosidase: EJ103_09595.
- Cellodextrin <=> Cellobiose. Cellodextrin + (n-2) H2O <=> (n-2) D-Glucose + Cellobiose (R02887, EC 3.2.1.21). Catalysed by beta-glucosidase: EJ103_09595.
- beta-D-Glucoside <=> D-Glucose. beta-D-Glucoside + H2O <=> D-Glucose + ROH (R03527, EC 3.2.1.21). Catalysed by beta-glucosidase: EJ103_09595.
- O-Succinyl-L-homoserine <=> 2-Oxobutanoate. O-Succinyl-L-homoserine + H2O <=> 2-Oxobutanoate + Succinate + Ammonia (R00999, EC 2.5.1.48). Catalysed by cystathionine gamma-synthase: metB.
- O-Succinyl-L-homoserine <=> L-Homocysteine. O-Succinyl-L-homoserine + Hydrogen sulfide <=> L-Homocysteine + Succinate (R01288, EC 2.5.1.48). Catalysed by cystathionine gamma-synthase: metB.
- 3-Hydroxyanthranilate <=> Cinnavalininate. 2 3-Hydroxyanthranilate + 4 Oxygen <=> Cinnavalininate + 2 Superoxide + 2 Hydrogen peroxide + 2 H+ (R02670, EC 1.11.1.21). Catalysed by catalase-peroxidase: katG.
- Nicotinate D-ribonucleotide <=> Nicotinate D-ribonucleoside. Nicotinate D-ribonucleotide + H2O <=> Nicotinate D-ribonucleoside + Orthophosphate (R03346, EC 3.1.3.5). Catalysed by 5'/3'-nucleotidase: surE.
- Nicotinate D-ribonucleoside <=> Nicotinate. Nicotinate D-ribonucleoside + Orthophosphate <=> Nicotinate + alpha-D-Ribose 1-phosphate + H+ (R02295, EC 2.4.2.1). Catalysed by purine-nucleoside phosphorylase: deoD.
- dGDP <=> dGTP. dGTP + Pyruvate <=> dGDP + Phosphoenolpyruvate (R01858, EC 2.7.1.40). Catalysed by pyruvate kinase: pyk.
- L-Alanine <=> Pyruvate. L-Alanine + NAD+ + H2O <=> Pyruvate + Ammonia + NADH + H+ (R00396, EC 1.4.1.1). Catalysed by alanine dehydrogenase: ald (EJ103_09075).
- L-Alanine <=> D-Alanine (R00401, EC 5.1.1.1). Catalysed by alanine racemase: alr (EJ103_03325).
- Pyridoxal phosphate <=> Pyridoxamine phosphate. Pyridoxamine phosphate + H2O + Oxygen <=> Pyridoxal phosphate + Ammonia + Hydrogen peroxide (R00277, EC 1.4.3.5). Catalysed by pyridoxamine 5'-phosphate oxidase: pdxH.
- O-Phospho-L-serine <=> L-Cysteine. O-Phospho-L-serine + Hydrogen sulfide <=> L-Cysteine + Orthophosphate (R07274, EC 2.5.1.47). Catalysed by cysteine synthase: cysK.
- Thymidine <=> dTMP. dTMP + H2O <=> Thymidine + Orthophosphate (R01569, EC 3.1.3.5). Catalysed by 5'/3'-nucleotidase: surE.
- 7,8-Diaminononanoate <=> 8-Amino-7-(carboxyamino)nonanoate. 7,8-Diaminononanoate + CO2 <=> 8-Amino-7-(carboxyamino)nonanoate (R12933, EC 6.3.3.3). Catalysed by dethiobiotin synthetase: bioD.
- 3-Hydroxypimeloyl-CoA <=> 3-Oxopimeloyl-CoA. 3-Hydroxypimeloyl-CoA + NAD+ <=> 3-Oxopimeloyl-CoA + NADH + H+ (R05305, EC 1.1.1.35). Catalysed by 3-hydroxyacyl-CoA dehydrogenase / enoyl-CoA hydratase / 3-hydroxybutyryl-CoA epimerase: fadJ; 3-hydroxyacyl-CoA dehydrogenase / enoyl-CoA hydratase / 3-hydroxybutyryl-CoA epimerase / enoyl-CoA isomerase: fadB.
- 3-Oxopimeloyl-CoA <=> Glutaryl-CoA. 3-Oxopimeloyl-CoA + CoA <=> Glutaryl-CoA + Acetyl-CoA (R05586, EC 2.3.1.16). Catalysed by acetyl-CoA acyltransferase: fadA, fadI.
- Biotin <=> Biotinyl-5'-AMP. ATP + Biotin <=> Diphosphate + Biotinyl-5'-AMP (R01074, EC 6.3.4.15). Catalysed by BirA family transcriptional regulator, biotin operon repressor / biotin---[acetyl-CoA-carboxylase] ligase: birA (EJ103_15935).
- Biotinyl-5'-AMP <=> Holo-[carboxylase]. Biotinyl-5'-AMP + Apo-[carboxylase] <=> AMP + Holo-[carboxylase] (R05145, EC 6.3.4.15). Catalysed by BirA family transcriptional regulator, biotin operon repressor / biotin---[acetyl-CoA-carboxylase] ligase: birA.
- HCO3- <=> CO2. HCO3- + H+ <=> CO2 + H2O (R10092, EC 4.2.1.1). Catalysed by carbonic anhydrase: EJ103_01400.
- Starch <=> Dextrin. Starch <=> Dextrin + Maltose (R02112, EC 3.2.1.1). Catalysed by alpha-amylase: EJ103_02940.
- Maltodextrin <=> Maltose. Maltodextrin + H2O <=> Maltose (R11262, EC 3.2.1.1). Catalysed by alpha-amylase: EJ103_02940.
- Maltose <=> D-Glucose. Maltose + H2O <=> 2 D-Glucose (R00028, EC 3.2.1.20). Catalysed by alpha-glucosidase: EJ103_15545.
- Maltose <=> D-Glucose. Amylose + n D-Glucose <=> n Maltose (R05196, EC 2.4.1.25). Catalysed by 4-alpha-glucanotransferase: malQ.
- Naringenin <=> Naringenin 7-O-beta-D-glucoside. Naringenin 7-O-beta-D-glucoside + H2O <=> Naringenin + beta-D-Glucose (R13081, EC 3.2.1.21). Catalysed by beta-glucosidase: EJ103_09595.
- (S)-4-Hydroxymandelonitrile <=> Dhurrin. Dhurrin + H2O <=> (S)-4-Hydroxymandelonitrile + beta-D-Glucose (R10035, EC 3.2.1.21). Catalysed by beta-glucosidase: EJ103_09595.
- S-(Hydroxymethyl)glutathione <=> S-Formylglutathione. S-(Hydroxymethyl)glutathione + NAD+ <=> S-Formylglutathione + NADH + H+ (R06983, EC 1.1.1.284). Catalysed by S-(hydroxymethyl)glutathione dehydrogenase / alcohol dehydrogenase: EJ103_07640.
- S-Formylglutathione <=> Formate. S-Formylglutathione + H2O <=> Formate + Glutathione (R00527, EC 3.1.2.12). Catalysed by S-formylglutathione hydrolase: fghA (EJ103_07635).
- 5-Oxoproline <=> L-Glutamate. ATP + 5-Oxoproline + 2 H2O <=> ADP + Orthophosphate + L-Glutamate (R00251, EC 3.5.2.9). Catalysed by 5-oxoprolinase (ATP-hydrolysing) subunit B: pxpB (EJ103_07950).
- Propanoate <=> Propanoyl-CoA. ATP + Propanoate + CoA <=> AMP + Diphosphate + Propanoyl-CoA (R00925, EC 6.2.1.1, 6.2.1.17). Catalysed by acetyl-CoA synthetase: acs; propionyl-CoA synthetase: prpE (EJ103_13290).
- Propanoate <=> Propanoyl phosphate. ATP + Propanoate <=> ADP + Propanoyl phosphate (R01353, EC 2.7.2.1). Catalysed by acetate kinase: EJ103_07105.
- 3,4-Dihydroxymandelaldehyde <=> 3,4-Dihydroxyphenylethyleneglycol. 3,4-Dihydroxyphenylethyleneglycol + NAD+ <=> 3,4-Dihydroxymandelaldehyde + NADH + H+ (R04880, EC 1.1.1.1). Catalysed by S-(hydroxymethyl)glutathione dehydrogenase / alcohol dehydrogenase: EJ103_07640.
- L-Glutamate 5-semialdehyde <=> L-Glutamate. L-Glutamate 5-semialdehyde + NAD+ + H2O <=> L-Glutamate + NADH + H+ (R00245, EC 1.2.1.88). Catalysed by RHH-type transcriptional regulator, proline utilization regulon repressor / proline dehydrogenase / delta 1-pyrroline-5-carboxylate dehydrogenase: putA.
- 3'-Phosphoadenylyl sulfate <=> Adenylyl sulfate. 3'-Phosphoadenylyl sulfate + H2O <=> Adenylyl sulfate + Orthophosphate (R00508, EC 3.1.3.7). Catalysed by 3'(2'), 5'-bisphosphate nucleotidase: cysQ (EJ103_00740), cysQ (EJ103_01240).
- sn-Glycerol 3-phosphate <=> Glycerol. ATP + Glycerol <=> ADP + sn-Glycerol 3-phosphate (R00847, EC 2.7.1.30). Catalysed by glycerol kinase: glpK (EJ103_01135).
- sn-Glycerol 3-phosphate <=> 1-Acyl-sn-glycerol 3-phosphate. Acyl phosphate + sn-Glycerol 3-phosphate <=> 1-Acyl-sn-glycerol 3-phosphate + Orthophosphate (R12241, EC 2.3.1.275). Catalysed by acyl phosphate:glycerol-3-phosphate acyltransferase: plsY (EJ103_03960).
- CDP-diacylglycerol <=> Phosphatidylglycerophosphate. CDP-diacylglycerol + sn-Glycerol 3-phosphate <=> CMP + Phosphatidylglycerophosphate (R01801, EC 2.7.8.5). Catalysed by CDP-diacylglycerol---glycerol-3-phosphate 3-phosphatidyltransferase: pgsA (EJ103_06090).
- D-Glucose 6-phosphate <=> D-Glucose. ATP + D-Glucose <=> ADP + D-Glucose 6-phosphate (R00299, EC 2.7.1.2). Catalysed by glucokinase: glk.
- Glutathione <=> Cys-Gly. Glutathione + H2O <=> Cys-Gly + L-Glutamate (R00494, EC 3.4.19.13). Catalysed by gamma-glutamyltranspeptidase / glutathione hydrolase: ggt (EJ103_08360), ggt (EJ103_11680).
- Cys-Gly <=> Glycine + L-Cysteine. Cys-Gly + H2O <=> L-Cysteine + Glycine (R00899, EC 3.4.11.1, 3.4.11.23). Catalysed by leucyl aminopeptidase: EJ103_03405; PepB aminopeptidase: pepB (EJ103_13070).
- Glutathione <=> (5-L-Glutamyl)-L-amino acid. Glutathione + L-Amino acid <=> Cys-Gly + (5-L-Glutamyl)-L-amino acid (R01262, EC 2.3.2.2). Catalysed by gamma-glutamyltranspeptidase / glutathione hydrolase: ggt.
- R-S-Glutathione <=> R-S-Cysteinylglycine. R-S-Glutathione + H2O <=> R-S-Cysteinylglycine + L-Glutamate (R03916, EC 2.3.2.2). Catalysed by gamma-glutamyltranspeptidase / glutathione hydrolase: ggt.
- R-S-Cysteinylglycine <=> S-Substituted L-cysteine. R-S-Cysteinylglycine + H2O <=> S-Substituted L-cysteine + Glycine (R04951, EC 3.4.11.1, 3.4.11.23). Catalysed by leucyl aminopeptidase: EJ103_03405; PepB aminopeptidase: pepB.
- Glutathione disulfide <=> Glutathione. Hydrogen peroxide + 2 Glutathione <=> Glutathione disulfide + 2 H2O (R00274, EC 1.11.1.9). Catalysed by glutathione peroxidase: EJ103_09805.
- L-Asparagine <=> L-Aspartate. ATP + L-Aspartate + L-Glutamine + H2O <=> AMP + Diphosphate + L-Asparagine + L-Glutamate (R00578, EC 6.3.5.4). Catalysed by asparagine synthase (glutamine-hydrolysing): EJ103_07940.
- ITP <=> IDP. ITP + H2O <=> IDP + Orthophosphate (R00719, EC 3.6.1.73). Catalysed by inosine/xanthosine triphosphatase: EJ103_13690.
- Ethanol <=> Acetaldehyde. Ethanol + NAD+ <=> Acetaldehyde + NADH + H+ (R00754, EC 1.1.1.1). Catalysed by S-(hydroxymethyl)glutathione dehydrogenase / alcohol dehydrogenase: EJ103_07640.
- ADP-ribose <=> D-Ribose 5-phosphate. ADP-ribose + H2O <=> AMP + D-Ribose 5-phosphate (R01054, EC 3.6.1.-). Catalysed by ADP compounds hydrolase: nudE (EJ103_00735).
- 2-Oxosuccinamate <=> Oxaloacetate. 2-Oxosuccinamate + H2O <=> Oxaloacetate + Ammonia (R00348, EC 3.5.1.3). Catalysed by omega-amidase: EJ103_15975.
- Cob(I)alamin <=> Cobamide coenzyme. ATP + Cob(I)alamin <=> Triphosphate + Cobamide coenzyme (R01492, EC 2.5.1.17). Catalysed by cob(I)alamin adenosyltransferase: cobO.
- Deoxycytidine <=> dCMP. dCMP + H2O <=> Deoxycytidine + Orthophosphate (R01664, EC 3.1.3.5). Catalysed by 5'/3'-nucleotidase: surE.
- Pyridoxal <=> Pyridoxamine. Pyridoxamine + H2O + Oxygen <=> Pyridoxal + Ammonia + Hydrogen peroxide (R01710, EC 1.4.3.5). Catalysed by pyridoxamine 5'-phosphate oxidase: pdxH.
- Pyridoxal <=> Pyridoxine. Pyridoxine + Oxygen <=> Pyridoxal + Hydrogen peroxide (R01711, EC 1.4.3.5). Catalysed by pyridoxamine 5'-phosphate oxidase: pdxH.
- O-Acetyl-L-homoserine <=> L-Homoserine. Acetyl-CoA + L-Homoserine <=> CoA + O-Acetyl-L-homoserine (R01776, EC 2.3.1.31). Catalysed by homoserine O-succinyltransferase/O-acetyltransferase: metA.
- O-Acetyl-L-homoserine <=> L-Homocysteine. O-Acetyl-L-homoserine + Thiosulfate + Thioredoxin + H+ <=> L-Homocysteine + Sulfite + Thioredoxin disulfide + Acetate (R02026). Catalysed by cystathionine gamma-synthase: metB.
- Nicotinamide-beta-riboside <=> Nicotinamide. Nicotinamide-beta-riboside + Orthophosphate <=> Nicotinamide + alpha-D-Ribose 1-phosphate (R02294, EC 2.4.2.1). Catalysed by purine-nucleoside phosphorylase: deoD.
- Nicotinamide-beta-riboside <=> Nicotinamide D-ribonucleotide. Nicotinamide D-ribonucleotide + H2O <=> Nicotinamide-beta-riboside + Orthophosphate (R02323, EC 3.1.3.5). Catalysed by 5'/3'-nucleotidase: surE.
- Deoxyuridine <=> dUMP. dUMP + H2O <=> Deoxyuridine + Orthophosphate (R02102, EC 3.1.3.5). Catalysed by 5'/3'-nucleotidase: surE.
- Deoxyuridine <=> Uracil. Deoxyuridine + Orthophosphate <=> Uracil + 2-Deoxy-D-ribose 1-phosphate (R02484, EC 2.4.2.1). Catalysed by purine-nucleoside phosphorylase: deoD.
- (R)-S-Lactoylglutathione <=> Methylglyoxal. (R)-S-Lactoylglutathione <=> Glutathione + Methylglyoxal (R02530, EC 4.4.1.5). Catalysed by lactoylglutathione lyase: gloA (EJ103_08500), gloA (EJ103_10690).
- 2-Deoxy-D-ribose 5-phosphate <=> D-Glyceraldehyde 3-phosphate. 2-Deoxy-D-ribose 5-phosphate <=> D-Glyceraldehyde 3-phosphate + Acetaldehyde (R01066, EC 4.1.2.4). Catalysed by deoxyribose-phosphate aldolase: deoC (EJ103_01270).
- 3-Oxoacyl-[acyl-carrier protein] <=> (3R)-3-Hydroxyacyl-[acyl-carrier protein]. (3R)-3-Hydroxyacyl-[acyl-carrier protein] + NADP+ <=> 3-Oxoacyl-[acyl-carrier protein] + NADPH + H+ (R02767, EC 1.1.1.100). Catalysed by 3-oxoacyl-[acyl-carrier protein] reductase: fabG.
- (3R)-3-Hydroxyacyl-[acyl-carrier protein] <=> trans-2,3-Dehydroacyl-[acyl-carrier protein]. (3R)-3-Hydroxyacyl-[acyl-carrier protein] <=> trans-2,3-Dehydroacyl-[acyl-carrier protein] + H2O (R10208, EC 4.2.1.59). Catalysed by 3-hydroxyacyl-[acyl-carrier-protein] dehydratase: fabZ.
- UDP-N-acetylmuramoyl-L-alanine <=> UDP-N-acetylmuramoyl-L-alanyl-D-glutamate. ATP + UDP-N-acetylmuramoyl-L-alanine + D-Glutamate <=> ADP + Orthophosphate + UDP-N-acetylmuramoyl-L-alanyl-D-glutamate (R02783, EC 6.3.2.9). Catalysed by UDP-N-acetylmuramoylalanine--D-glutamate ligase: murD (EJ103_13740).
- UDP-N-acetylmuramoyl-L-alanyl-gamma-D-glutamyl-L-lysine <=> UDPMurNAc(oyl-L-Ala-D-gamma-Glu-L-Lys-D-Ala-D-Ala). ATP + UDP-N-acetylmuramoyl-L-alanyl-gamma-D-glutamyl-L-lysine + D-Alanyl-D-alanine <=> ADP + Orthophosphate + UDPMurNAc(oyl-L-Ala-D-gamma-Glu-L-Lys-D-Ala-D-Ala) (R04573, EC 6.3.2.10). Catalysed by UDP-N-acetylmuramoyl-tripeptide--D-alanyl-D-alanine ligase: EJ103_13750.
- MurAc(oyl-L-Ala-D-gamma-Glu-L-Lys-D-Ala-D-Ala)-diphospho-undecaprenol <=> Undecaprenyl-diphospho-N-acetylmuramoyl-(N-acetylglucosamine)-L-alanyl-gamma-D-glutamyl-L-lysyl-D-alanyl-D-alanine. MurAc(oyl-L-Ala-D-gamma-Glu-L-Lys-D-Ala-D-Ala)-diphospho-undecaprenol + UDP-N-acetyl-alpha-D-glucosamine <=> Undecaprenyl-diphospho-N-acetylmuramoyl-(N-acetylglucosamine)-L-alanyl-gamma-D-glutamyl-L-lysyl-D-alanyl-D-alanine + UDP (R05662, EC 2.4.1.227). Catalysed by UDP-N-acetylglucosamine--N-acetylmuramyl-(pentapeptide) pyrophosphoryl-undecaprenol N-acetylglucosamine transferase: murG.
- Leukotriene B4 <=> Leukotriene A4. Leukotriene A4 + H2O <=> Leukotriene B4 (R03057, EC 3.3.2.6). Catalysed by leukotriene-A4 hydrolase: EJ103_15945.
- O-Acetyl-L-homoserine <=> L-Cystathionine. O-Acetyl-L-homoserine + L-Cysteine <=> L-Cystathionine + Acetate (R03217, EC 2.5.1.48). Catalysed by cystathionine gamma-synthase: metB.
- 3'-AMP <=> Adenosine. 3'-AMP + H2O <=> Adenosine + Orthophosphate (R01562, EC 3.1.3.6). Catalysed by 5'/3'-nucleotidase: surE.
- 3'-UMP <=> Uridine. 3'-UMP + H2O <=> Uridine + Orthophosphate (R01877, EC 3.1.3.6). Catalysed by 5'/3'-nucleotidase: surE.
- L-Selenocysteine <=> L-Alanine + Hydrogen selenide. L-Selenocysteine + Reduced acceptor <=> Hydrogen selenide + L-Alanine + Acceptor (R03599, EC 4.4.1.16). Catalysed by cysteine desulfurase / selenocysteine lyase: sufS (EJ103_08765).
- Glutaminyl-tRNA <=> L-Glutamine. ATP + L-Glutamine + tRNA(Gln) <=> AMP + Diphosphate + Glutaminyl-tRNA (R03652, EC 6.1.1.18). Catalysed by glutaminyl-tRNA synthetase: glnS (EJ103_08710).
- 3'-CMP <=> Cytidine. 3'-CMP + H2O <=> Cytidine + Orthophosphate (R02370, EC 3.1.3.6). Catalysed by 5'/3'-nucleotidase: surE.
- 3-Hydroxyisovaleryl-CoA <=> 3-Methylcrotonyl-CoA. 3-Hydroxyisovaleryl-CoA <=> 3-Methylcrotonyl-CoA + H2O (R04137, EC 4.2.1.17). Catalysed by 3-hydroxyacyl-CoA dehydrogenase / enoyl-CoA hydratase / 3-hydroxybutyryl-CoA epimerase: fadJ; 3-hydroxyacyl-CoA dehydrogenase / enoyl-CoA hydratase / 3-hydroxybutyryl-CoA epimerase / enoyl-CoA isomerase: fadB.
- (2S,3S)-3-Hydroxy-2-methylbutanoyl-CoA <=> 2-Methylacetoacetyl-CoA. (2S,3S)-3-Hydroxy-2-methylbutanoyl-CoA + NAD+ <=> 2-Methylacetoacetyl-CoA + NADH + H+ (R04203, EC 1.1.1.35). Catalysed by 3-hydroxyacyl-CoA dehydrogenase / enoyl-CoA hydratase / 3-hydroxybutyryl-CoA epimerase: fadJ; 3-hydroxyacyl-CoA dehydrogenase / enoyl-CoA hydratase / 3-hydroxybutyryl-CoA epimerase / enoyl-CoA isomerase: fadB.
- (2S,3S)-3-Hydroxy-2-methylbutanoyl-CoA <=> 2-Methylbut-2-enoyl-CoA. (2S,3S)-3-Hydroxy-2-methylbutanoyl-CoA <=> 2-Methylbut-2-enoyl-CoA + H2O (R04204, EC 4.2.1.17). Catalysed by 3-hydroxyacyl-CoA dehydrogenase / enoyl-CoA hydratase / 3-hydroxybutyryl-CoA epimerase: fadJ; 3-hydroxyacyl-CoA dehydrogenase / enoyl-CoA hydratase / 3-hydroxybutyryl-CoA epimerase / enoyl-CoA isomerase: fadB.
- Phenylpropanoate <=> cis-3-(Carboxy-ethyl)-3,5-cyclo-hexadiene-1,2-diol. Phenylpropanoate + Oxygen + NADH + H+ <=> cis-3-(Carboxy-ethyl)-3,5-cyclo-hexadiene-1,2-diol + NAD+ (R06782, EC 1.14.12.19). Catalysed by 3-phenylpropionate/trans-cinnamate dioxygenase ferredoxin reductase component: EJ103_09330.
- L-Selenocysteine <=> L-Selenocystathionine. O-Phosphorylhomoserine + L-Selenocysteine <=> L-Selenocystathionine + Orthophosphate (R04944, EC 2.5.1.48). Catalysed by cystathionine gamma-synthase: metB.
- L-Selenomethionine <=> Methaneselenol. L-Selenomethionine + H2O <=> Methaneselenol + Ammonia + 2-Oxobutanoate (R04770, EC 4.4.1.11). Catalysed by methionine-gamma-lyase: megL.
- L-Selenocysteine <=> L-Selenocystathionine. O-Succinyl-L-homoserine + L-Selenocysteine <=> L-Selenocystathionine + Succinate (R04946, EC 2.5.1.48). Catalysed by cystathionine gamma-synthase: metB.
- Guanosine 3'-phosphate <=> Guanosine. Guanosine 3'-phosphate + H2O <=> Guanosine + Orthophosphate (R02148, EC 3.1.3.6). Catalysed by 5'/3'-nucleotidase: surE.
- trans-3-Chloroallyl aldehyde <=> trans-3-Chloro-2-propene-1-ol. trans-3-Chloro-2-propene-1-ol + NAD+ <=> trans-3-Chloroallyl aldehyde + NADH + H+ (R05233, EC 1.1.1.1). Catalysed by S-(hydroxymethyl)glutathione dehydrogenase / alcohol dehydrogenase: EJ103_07640.
- cis-3-Chloroallyl aldehyde <=> cis-3-Chloro-2-propene-1-ol. cis-3-Chloro-2-propene-1-ol + NAD+ <=> cis-3-Chloroallyl aldehyde + NADH + H+ (R05234, EC 1.1.1.1). Catalysed by S-(hydroxymethyl)glutathione dehydrogenase / alcohol dehydrogenase: EJ103_07640.
- Chloroacetic acid <=> Glycolate. Chloroacetic acid + H2O <=> Glycolate + Hydrochloric acid (R05287, EC 3.8.1.2). Catalysed by 2-haloacid dehalogenase: EJ103_06590.
- scyllo-Inositol <=> 2,4,6/3,5-Pentahydroxycyclohexanone. scyllo-Inositol + NADP+ <=> 2,4,6/3,5-Pentahydroxycyclohexanone + NADPH + H+ (R09954, EC 1.1.1.-). Catalysed by scyllo-inositol 2-dehydrogenase (NADP+): EJ103_18275.
- Linamarin <=> Acetone cyanohydrin. Linamarin + H2O <=> Acetone cyanohydrin + beta-D-Glucose (R10040, EC 3.2.1.21). Catalysed by beta-glucosidase: EJ103_09595.
- H. pylori KDO2-lipid IVA <=> Stearoyl-KDO2-lipid IVA. Octadecanoyl-[acyl-carrier protein] + H. pylori KDO2-lipid IVA <=> Stearoyl-KDO2-lipid IVA + Acyl-carrier protein (R12193, EC 2.3.1.-). Catalysed by Kdo2-lipid IVA lauroyltransferase/acyltransferase: lpxL.
- Acyl-[acyl-carrier protein] <=> Acyl phosphate. Acyl-[acyl-carrier protein] + Orthophosphate <=> Acyl phosphate + Acyl-carrier protein (R12240, EC 2.3.1.274). Catalysed by phosphate acyltransferase: plsX (EJ103_06690).
- Daidzin <=> Daidzein. Daidzin + H2O <=> Daidzein + beta-D-Glucose (R13051, EC 3.2.1.21). Catalysed by beta-glucosidase: EJ103_09595.
- Acyl-[acyl-carrier protein] + Malonyl-[acyl-carrier protein] <=> 3-Oxoacyl-[acyl-carrier protein] + CO2 + Acyl-carrier protein (R02768, EC 2.3.1.179). Catalysed by 3-oxoacyl-[acyl-carrier-protein] synthase II: fabF.

[Other genes on the map]
- ccoN (EJ103_06540): cytochrome c oxidase cbb3-type subunit I [K00404; EC 7.1.1.9]
- ccoO (EJ103_06535): cytochrome c oxidase cbb3-type subunit II [K00405]
- ccoP (EJ103_06525): cytochrome c oxidase cbb3-type subunit III [K00406]
- petA (EJ103_13895): ubiquinol-cytochrome c reductase iron-sulfur subunit [K00411; EC 7.1.1.8]
- cydX (EJ103_11175): cytochrome bd-I ubiquinol oxidase subunit X [K00424; EC 7.1.1.7]
- atpA (EJ103_16450): F-type H+/Na+-transporting ATPase subunit alpha [K02111; EC 7.1.2.2, 7.2.2.1]
- atpD (EJ103_16440): F-type H+/Na+-transporting ATPase subunit beta [K02112; EC 7.1.2.2, 7.2.2.1]
- EJ103_15700: cytochrome c oxidase assembly protein [K02258]
- ctaD (EJ103_15705): cytochrome c oxidase subunit I [K02274; EC 7.1.1.9]
- coxB (EJ103_15710): cytochrome c oxidase subunit II [K02275; EC 7.1.1.9]
- cyoC (EJ103_04370): cytochrome o ubiquinol oxidase subunit III [K02299]
- cyoD (EJ103_04375): cytochrome o ubiquinol oxidase subunit IV [K02300]
- mrcB (EJ103_04235): penicillin-binding protein 1B [K05365; EC 2.4.99.28, 3.4.16.4]
- mrdA (EJ103_05470): penicillin-binding protein 2 [K05515; EC 3.4.16.4]
- EJ103_14820: c-type cytochrome [K08738]
- EJ103_09655: iron-sulfur cluster-binding domain-containing protein [K22770]

[Modules complete in this genome]
- Valine/isoleucine biosynthesis, pyruvate => valine / 2-oxobutanoate => isoleucine (M00019)
- Serine biosynthesis, glycerate-3P => serine (M00020)
- Cysteine biosynthesis, serine => cysteine (M00021)
- Shikimate pathway, phosphoenolpyruvate + erythrose-4P => chorismate (M00022)
- Tryptophan biosynthesis, chorismate => tryptophan (M00023)
- Riboflavin biosynthesis, plants and bacteria, GTP => riboflavin/FMN/FAD (M00125)
- Histidine biosynthesis, PRPP => histidine (M00026)
- Ornithine biosynthesis, glutamate => ornithine (M00028)
- De novo purine biosynthesis, PRPP + glutamine => IMP (M00048)
- Adenine ribonucleotide biosynthesis, IMP => ADP,ATP (M00049)
- Cytochrome c oxidase, cbb3-type (M00156)
- Leucine degradation, leucine => acetoacetate + acetyl-CoA (M00036)
- beta-Oxidation, acyl-CoA synthesis (M00086)
- Histidine degradation, histidine => N-formiminoglutamate => glutamate (M00045)
- Succinate dehydrogenase, prokaryotes (M00149)
- Citrate cycle, first carbon oxidation, oxaloacetate => 2-oxoglutarate (M00010)
- Citrate cycle, second carbon oxidation, 2-oxoglutarate => oxaloacetate (M00011)
- Glycolysis, core module involving three-carbon compounds (M00002)
- Gluconeogenesis, oxaloacetate => fructose-6P (M00003)
- Pentose phosphate pathway, oxidative phase, glucose-6P => ribulose-5P (M00006)
- Ubiquinone biosynthesis, prokaryotes, chorismate (+ polyprenyl-PP) => ubiquinol (M00117)
- Pentose phosphate pathway, non-oxidative phase, fructose-6P => ribose-5P (M00007)
- Entner-Doudoroff pathway, glucose-6P => glyceraldehyde-3P + pyruvate (M00008)
- Lysine biosynthesis, succinyl-DAP pathway, aspartate => lysine (M00016)
- Heme biosynthesis, plants and bacteria, glutamate => heme (M00121)
- Biotin biosynthesis, pimeloyl-ACP/CoA => biotin (M00123)
- Pyridoxal phosphate biosynthesis, erythrose-4P => pyridoxal-P (M00124)
- Assimilatory sulfate reduction, sulfate => H2S (M00176)
- Cytochrome bc1 complex respiratory unit (M00151)
- Cytochrome c oxidase, prokaryotes (M00155)
- UDP-Glc biosynthesis, Glc => UDP-Glc (M00549)
- Galactose degradation, Leloir pathway, galactose => alpha-D-glucose-1P (M00632)
- Cytochrome o ubiquinol oxidase (M00417)
- UDP-Gal biosynthesis, Gal => UDP-Gal (M00554)
- Isoleucine biosynthesis, threonine => 2-oxobutanoate => isoleucine (M00570)
- F-type ATPase, prokaryotes and chloroplasts (M00157)
- Phosphate acetyltransferase-acetate kinase pathway, acetyl-CoA => acetate (M00579)
- Leucine biosynthesis, 2-oxoisovalerate => 2-oxoisocaproate (M00432)
- Fatty acid biosynthesis, elongation (M00083)
- beta-Oxidation (M00087)
- Phosphatidylethanolamine (PE) biosynthesis, PA => PS => PE (M00093)
- Glycogen degradation, glycogen => glucose-6P (M00855)
- dTDP-L-Rha biosynthesis, Glc-1P => dTDP-L-Rha (M00793)
- Glycogen biosynthesis, glucose-1P => glycogen/starch (M00854)
- Lipoic acid biosynthesis, plants and bacteria, octanoyl-ACP => dihydrolipoyl-E2/H (M00881)
- Proline degradation, proline => glutamate (M00970)
- UDP-GlcNAc biosynthesis, prokaryotes, Fru-6P => UDP-GlcNAc (M00909)
- UDP-MurNAc biosynthesis, Fru-6P => UDP-MurNAc (M00995)
- UDP-GlcA/GalA biosynthesis, UDP-Glc => UDP-GlcA => UDP-GalA (M00999)
- Methylcitrate cycle (M00982)
